Pathway: Metabolic pathways - Legionella longbeachae (part 6 of 6)
KEGG pathway llo01100
Organism: Legionella longbeachae (Prokaryotes > Bacteria > other Gammaproteobacteria > Legionella)
Projected from a reference pathway through KEGG orthologs, so not all of it need apply to this organism.

Further reactions
- O-Phospho-L-serine <=> L-Cysteine. O-Phospho-L-serine + Hydrogen sulfide <=> L-Cysteine + Orthophosphate (R07274, EC 2.5.1.47). Catalysed by cysteine synthase: cysK.
- O-Phospho-L-serine <=> L-Serine. ADP + L-Serine <=> AMP + O-Phospho-L-serine (R12342, EC 2.7.1.226). Catalysed by L-serine kinase (ADP): LLO_2374.
- Thymine <=> Thymidine. Thymidine + Orthophosphate <=> Thymine + 2-Deoxy-D-ribose 1-phosphate (R01570, EC 2.4.2.4). Catalysed by thymidine phosphorylase: LLO_2198.
- Thymidine <=> dTMP. ATP + Thymidine <=> ADP + dTMP (R01567, EC 2.7.1.21). Catalysed by thymidine kinase: tdk (LLO_0019).
- dTTP <=> dTMP. dTTP + H2O <=> dTMP + Diphosphate (R11323, EC 3.6.1.-). Catalysed by nucleoside triphosphate pyrophosphatase: LLO_2519, yhdE.
- Thymidine <=> dTMP. dTMP + H2O <=> Thymidine + Orthophosphate (R01569, EC 3.1.3.5). Catalysed by 5'/3'-nucleotidase: surE.
- 7,8-Diaminononanoate <=> 8-Amino-7-(carboxyamino)nonanoate. 7,8-Diaminononanoate + CO2 <=> 8-Amino-7-(carboxyamino)nonanoate (R12933, EC 6.3.3.3). Catalysed by dethiobiotin synthetase: bioD.
- 3-Hydroxypimeloyl-CoA <=> 3-Oxopimeloyl-CoA. 3-Hydroxypimeloyl-CoA + NAD+ <=> 3-Oxopimeloyl-CoA + NADH + H+ (R05305, EC 1.1.1.35). Catalysed by 3-hydroxyacyl-CoA dehydrogenase / enoyl-CoA hydratase / 3-hydroxybutyryl-CoA epimerase: yfcX; 3-hydroxyacyl-CoA dehydrogenase: fadB.
- 3-Oxopimeloyl-CoA <=> Glutaryl-CoA. 3-Oxopimeloyl-CoA + CoA <=> Glutaryl-CoA + Acetyl-CoA (R05586, EC 2.3.1.16). Catalysed by acetyl-CoA acyltransferase: fadA.
- Biotin <=> Biotinyl-5'-AMP. ATP + Biotin <=> Diphosphate + Biotinyl-5'-AMP (R01074, EC 6.3.4.15). Catalysed by BirA family transcriptional regulator, biotin operon repressor / biotin---[acetyl-CoA-carboxylase] ligase: birA (LLO_2070).
- Biotinyl-5'-AMP <=> Holo-[carboxylase]. Biotinyl-5'-AMP + Apo-[carboxylase] <=> AMP + Holo-[carboxylase] (R05145, EC 6.3.4.15). Catalysed by BirA family transcriptional regulator, biotin operon repressor / biotin---[acetyl-CoA-carboxylase] ligase: birA.
- HCO3- <=> CO2. HCO3- + H+ <=> CO2 + H2O (R10092, EC 4.2.1.1). Catalysed by carbonic anhydrase: LLO_0795, LLO_0804, LLO_1356, LLO_2551.
- Starch <=> alpha-D-Glucose. Starch + H2O <=> D-Glucose + Starch (R01790, EC 3.2.1.3). Catalysed by glucoamylase: LLO_2801.
- 7,8-Dihydrobiopterin <=> Biopterin. 7,8-Dihydrobiopterin + NADP+ <=> Biopterin + NADPH + H+ (R12644, EC 1.5.1.33). Catalysed by pteridine reductase: phaB (LLO_0172).
- Tetrahydrobiopterin <=> Biopterin. Tetrahydrobiopterin + 2 NADP+ <=> Biopterin + 2 NADPH + 2 H+ (R01812, EC 1.5.1.33). Catalysed by pteridine reductase: phaB.
- Tetrahydrobiopterin <=> 4a-Hydroxytetrahydrobiopterin. L-Phenylalanine + Tetrahydrobiopterin + Oxygen <=> L-Tyrosine + 4a-Hydroxytetrahydrobiopterin (R07211, EC 1.14.16.1). Catalysed by phenylalanine-4-hydroxylase: phhA.
- 4a-Hydroxytetrahydrobiopterin <=> Dihydrobiopterin. 4a-Hydroxytetrahydrobiopterin <=> Dihydrobiopterin + H2O (R04734, EC 4.2.1.96). Catalysed by 4a-hydroxytetrahydrobiopterin dehydratase: LLO_1341.
- Tetrahydrobiopterin <=> 7,8-Dihydrobiopterin. Tetrahydrobiopterin + NADP+ <=> 7,8-Dihydrobiopterin + NADPH + H+ (R11765, EC 1.5.1.3, 1.5.1.33). Catalysed by dihydrofolate reductase: folA; pteridine reductase: phaB.
- Reduced FMN <=> Prenylated FMNH2. Dimethylallyl phosphate + Reduced FMN <=> Prenylated FMNH2 + Orthophosphate (R11225, EC 2.5.1.129). Catalysed by flavin prenyltransferase: ubiX.
- S-(Hydroxymethyl)glutathione <=> S-Formylglutathione. S-(Hydroxymethyl)glutathione + NAD+ <=> S-Formylglutathione + NADH + H+ (R06983, EC 1.1.1.284). Catalysed by S-(hydroxymethyl)glutathione dehydrogenase / alcohol dehydrogenase: frmA.
- S-Formylglutathione <=> Formate. S-Formylglutathione + H2O <=> Formate + Glutathione (R00527, EC 3.1.2.12). Catalysed by S-formylglutathione hydrolase: frmC (LLO_2479).
- Propanoate <=> Propanoyl-CoA. ATP + Propanoate + CoA <=> AMP + Diphosphate + Propanoyl-CoA (R00925, EC 6.2.1.1). Catalysed by acetyl-CoA synthetase: acsB.
- Propanoate <=> Propanoyl phosphate. ATP + Propanoate <=> ADP + Propanoyl phosphate (R01353, EC 2.7.2.1). Catalysed by acetate kinase: ackA.
- D-Tagatose 6-phosphate <=> D-Tagatose 1,6-bisphosphate. D-Tagatose 6-phosphate + ATP <=> D-Tagatose 1,6-bisphosphate + ADP (R03236, EC 2.7.1.11). Catalysed by ATP-dependent phosphofructokinase / diphosphate-dependent phosphofructokinase: pfp.
- myo-Inositol 4-phosphate <=> myo-Inositol. myo-Inositol 4-phosphate + H2O <=> myo-Inositol + Orthophosphate (R01186, EC 3.1.3.25). Catalysed by myo-inositol-1(or 4)-monophosphatase: suhB.
- Agmatine <=> N-Carbamoylputrescine. Agmatine + H2O <=> N-Carbamoylputrescine + Ammonia (R01416, EC 3.5.3.12). Catalysed by agmatine deiminase: LLO_0012.
- N-Carbamoylputrescine <=> Putrescine. N-Carbamoylputrescine + H2O <=> Putrescine + CO2 + Ammonia (R01152, EC 3.5.1.53). Catalysed by N-carbamoylputrescine amidase: LLO_0014.
- 4-Aminobutyraldehyde <=> 4-Aminobutanoate. 4-Aminobutyraldehyde + NADP+ + H2O <=> 4-Aminobutanoate + NADPH + H+ (R01986, EC 1.2.1.3). Catalysed by aldehyde dehydrogenase (NAD+): ywdH.
- 4-Aminobutyraldehyde <=> 4-Aminobutanoate. 4-Aminobutyraldehyde + NAD+ + H2O <=> 4-Aminobutanoate + NADH + H+ (R02549, EC 1.2.1.3). Catalysed by aldehyde dehydrogenase (NAD+): ywdH.
- 3,4-Dihydroxymandelaldehyde <=> 3,4-Dihydroxyphenylethyleneglycol. 3,4-Dihydroxyphenylethyleneglycol + NAD+ <=> 3,4-Dihydroxymandelaldehyde + NADH + H+ (R04880, EC 1.1.1.1). Catalysed by S-(hydroxymethyl)glutathione dehydrogenase / alcohol dehydrogenase: frmA; alcohol dehydrogenase, propanol-preferring: LLO_1570.
- Creatinine <=> N-Methylhydantoin. Creatinine + H2O <=> N-Methylhydantoin + Ammonia (R02922, EC 3.5.4.21). Catalysed by cytosine/creatinine deaminase: FCA.
- L-Glutamate 5-semialdehyde <=> L-Glutamate. L-Glutamate 5-semialdehyde + NAD+ + H2O <=> L-Glutamate + NADH + H+ (R00245, EC 1.2.1.88). Catalysed by RHH-type transcriptional regulator, proline utilization regulon repressor / proline dehydrogenase / delta 1-pyrroline-5-carboxylate dehydrogenase: putA.
- sn-Glycerol 3-phosphate <=> Glycerone phosphate. sn-Glycerol 3-phosphate + NAD+ <=> Glycerone phosphate + NADH + H+ (R00842, EC 1.1.1.94). Catalysed by glycerol-3-phosphate dehydrogenase (NAD(P)+): gpsA (LLO_0575).
- sn-Glycerol 3-phosphate <=> Glycerone phosphate. sn-Glycerol 3-phosphate + NADP+ <=> Glycerone phosphate + NADPH + H+ (R00844, EC 1.1.1.94). Catalysed by glycerol-3-phosphate dehydrogenase (NAD(P)+): gpsA.
- sn-Glycerol 3-phosphate <=> Glycerol. ATP + Glycerol <=> ADP + sn-Glycerol 3-phosphate (R00847, EC 2.7.1.30). Catalysed by glycerol kinase: glpK (LLO_1500).
- sn-Glycerol 3-phosphate <=> Glycerone phosphate. sn-Glycerol 3-phosphate + FAD <=> Glycerone phosphate + FADH2 (R00848, EC 1.1.5.3). Catalysed by glycerol-3-phosphate dehydrogenase: glpD (LLO_1499).
- sn-Glycerol 3-phosphate <=> 1-Acyl-sn-glycerol 3-phosphate. Acyl phosphate + sn-Glycerol 3-phosphate <=> 1-Acyl-sn-glycerol 3-phosphate + Orthophosphate (R12241, EC 2.3.1.275). Catalysed by acyl phosphate:glycerol-3-phosphate acyltransferase: LLO_2853.
- 1,2-Diacyl-sn-glycerol <=> Phosphatidate. ATP + 1,2-Diacyl-sn-glycerol <=> ADP + Phosphatidate (R02240, EC 2.7.1.107). Catalysed by diacylglycerol kinase (ATP): dgkA (LLO_3044).
- N-Acetyl-D-glucosamine 6-phosphate <=> D-Glucosamine 6-phosphate. N-Acetyl-D-glucosamine 6-phosphate + H2O <=> D-Glucosamine 6-phosphate + Acetate (R02059, EC 3.5.1.25). Catalysed by N-acetylglucosamine-6-phosphate deacetylase: LLO_1006.
- Pectate <=> D-Galacturonate. Pectate + H2O <=> D-Galacturonate + Pectate (R01982, EC 3.2.1.15). Catalysed by polygalacturonase: LLO_1162, LLO_1410.
- CDP-diacylglycerol <=> Phosphatidylglycerophosphate. CDP-diacylglycerol + sn-Glycerol 3-phosphate <=> CMP + Phosphatidylglycerophosphate (R01801, EC 2.7.8.5). Catalysed by CDP-diacylglycerol---glycerol-3-phosphate 3-phosphatidyltransferase: pgsA (LLO_0590).
- Phosphatidylglycerophosphate <=> Phosphatidylglycerol. Phosphatidylglycerophosphate + H2O <=> Phosphatidylglycerol + Orthophosphate (R02029, EC 3.1.3.27). Catalysed by phosphatidylglycerophosphatase A: pgpA (LLO_0828).
- CDP-diacylglycerol + Phosphatidylglycerol <=> Cardiolipin. Phosphatidylglycerol + CDP-diacylglycerol <=> Cardiolipin + CMP (R02030, EC 2.7.8.41). Catalysed by cardiolipin synthase (CMP-forming): LLO_0269.
- D-Glucose 6-phosphate <=> D-Glucose. ATP + D-Glucose <=> ADP + D-Glucose 6-phosphate (R00299, EC 2.7.1.2). Catalysed by glucokinase: glk.
- D-Glucose 6-phosphate <=> D-Fructose 6-phosphate (R00771, EC 5.3.1.9). Catalysed by glucose-6-phosphate isomerase: pgi.
- Glutathione <=> Cys-Gly. Glutathione + H2O <=> Cys-Gly + L-Glutamate (R00494, EC 3.4.19.13). Catalysed by gamma-glutamyltranspeptidase / glutathione hydrolase: LLO_0410.
- Cys-Gly <=> Glycine + L-Cysteine. Cys-Gly + H2O <=> L-Cysteine + Glycine (R00899, EC 3.4.11.1, 3.4.11.2). Catalysed by leucyl aminopeptidase: pepA (LLO_2635), LLO_2639; aminopeptidase N: pepN (LLO_0259), pepN (LLO_1598).
- Glutathione <=> (5-L-Glutamyl)-L-amino acid. Glutathione + L-Amino acid <=> Cys-Gly + (5-L-Glutamyl)-L-amino acid (R01262, EC 2.3.2.2). Catalysed by gamma-glutamyltranspeptidase / glutathione hydrolase: LLO_0410.
- Glutathione <=> R-S-Glutathione. RX + Glutathione <=> Halide + R-S-Glutathione (R03522, EC 2.5.1.18). Catalysed by glutathione S-transferase: gst (LLO_1239).
- R-S-Glutathione <=> R-S-Cysteinylglycine. R-S-Glutathione + H2O <=> R-S-Cysteinylglycine + L-Glutamate (R03916, EC 2.3.2.2). Catalysed by gamma-glutamyltranspeptidase / glutathione hydrolase: LLO_0410.
- R-S-Cysteinylglycine <=> S-Substituted L-cysteine. R-S-Cysteinylglycine + H2O <=> S-Substituted L-cysteine + Glycine (R04951, EC 3.4.11.1, 3.4.11.2). Catalysed by leucyl aminopeptidase: pepA, LLO_2639; aminopeptidase N: pepN.
- Glutathione disulfide <=> Glutathione. 2 Glutathione + NADP+ <=> Glutathione disulfide + NADPH + H+ (R00115, EC 1.8.1.7). Catalysed by glutathione reductase (NADPH): gor (LLO_2625).
- Glutathione disulfide <=> Glutathione. Hydrogen peroxide + 2 Glutathione <=> Glutathione disulfide + 2 H2O (R00274, EC 1.11.1.9). Catalysed by glutathione peroxidase: btuE (LLO_0440).
- Nitroalkane <=> Nitrite. Ethylnitronate + Oxygen + Reduced FMN <=> Acetaldehyde + Nitrite + FMN + H2O (R00025, EC 1.13.12.16). Catalysed by nitronate monooxygenase: LLO_0790.
- Peptide <=> L-Proline. Peptide + H2O <=> L-Proline + Peptide (R00135, EC 3.4.11.5). Catalysed by proline iminopeptidase: LLO_1054.
- 4-Hydroxy-2-oxoglutarate <=> Glyoxylate. 4-Hydroxy-2-oxoglutarate <=> Pyruvate + Glyoxylate (R00470, EC 4.1.3.42). Catalysed by 2-dehydro-3-deoxyphosphogluconate aldolase / (4S)-4-hydroxy-2-oxoglutarate aldolase: LLO_1955, eda.
- L-Asparagine <=> L-Aspartate. ATP + L-Aspartate + Ammonia <=> AMP + Diphosphate + L-Asparagine (R00483, EC 6.3.1.1). Catalysed by aspartate--ammonia ligase: asnA (LLO_0686).
- L-Asparagine <=> L-Aspartate. L-Asparagine + H2O <=> L-Aspartate + Ammonia (R00485, EC 3.5.1.1). Catalysed by L-asparaginase: asg (LLO_0188); L-asparaginase / beta-aspartyl-peptidase: iaaA (LLO_2535).
- L-Asparagine <=> L-Aspartate. ATP + L-Aspartate + L-Glutamine + H2O <=> AMP + Diphosphate + L-Asparagine + L-Glutamate (R00578, EC 6.3.5.4). Catalysed by asparagine synthase (glutamine-hydrolysing): LLO_1878, LLO_3211.
- ITP <=> IMP. ITP + H2O <=> IMP + Diphosphate (R00720, EC 3.6.1.66). Catalysed by XTP/dITP diphosphohydrolase: yggV.
- ITP <=> IDP. ATP + IDP <=> ADP + ITP (R00722, EC 2.7.4.6). Catalysed by nucleoside-diphosphate kinase: ndk.
- Ethanol <=> Acetaldehyde. Ethanol + NADP+ <=> Acetaldehyde + NADPH + H+ (R00746, EC 1.1.1.2). Catalysed by alcohol dehydrogenase (NADP+): yahK (LLO_0585).
- Ethanol <=> Acetaldehyde. Ethanol + NAD+ <=> Acetaldehyde + NADH + H+ (R00754, EC 1.1.1.1). Catalysed by S-(hydroxymethyl)glutathione dehydrogenase / alcohol dehydrogenase: frmA; alcohol dehydrogenase, propanol-preferring: LLO_1570.
- Dolichyl phosphate D-mannose <=> GDP-mannose + Dolichyl phosphate. GDP-mannose + Dolichyl phosphate <=> GDP + Dolichyl phosphate D-mannose (R01009, EC 2.4.1.83). Catalysed by dolichol-phosphate mannosyltransferase: LLO_0772.
- Acyl-[acyl-carrier protein] <=> trans-2,3-Dehydroacyl-[acyl-carrier protein]. Acyl-[acyl-carrier protein] + NADP+ <=> trans-2,3-Dehydroacyl-[acyl-carrier protein] + NADPH + H+ (R01404, EC 1.3.1.10, 1.3.1.104). Catalysed by enoyl-[acyl-carrier protein] reductase I: fabI; enoyl-[acyl-carrier protein] reductase III: LLO_0519.
- 5-Methylcytosine <=> Thymine. 5-Methylcytosine + H2O <=> Thymine + Ammonia (R01411, EC 3.5.4.1). Catalysed by cytosine/creatinine deaminase: FCA.
- Deoxycytidine <=> dCMP. dCMP + H2O <=> Deoxycytidine + Orthophosphate (R01664, EC 3.1.3.5). Catalysed by 5'/3'-nucleotidase: surE.
- Pyridoxal <=> Pyridoxamine. Pyridoxamine + H2O + Oxygen <=> Pyridoxal + Ammonia + Hydrogen peroxide (R01710, EC 1.4.3.5). Catalysed by pyridoxamine 5'-phosphate oxidase: pdxH, LLO_2674.
- Pyridoxal <=> Pyridoxine. Pyridoxine + Oxygen <=> Pyridoxal + Hydrogen peroxide (R01711, EC 1.4.3.5). Catalysed by pyridoxamine 5'-phosphate oxidase: pdxH, LLO_2674.
- (R)-S-Lactoylglutathione <=> (R)-Lactate. (R)-S-Lactoylglutathione + H2O <=> Glutathione + (R)-Lactate (R01736, EC 3.1.2.6). Catalysed by hydroxyacylglutathione hydrolase: gloB (LLO_1163).
- O-Acetyl-L-homoserine <=> L-Homoserine. Acetyl-CoA + L-Homoserine <=> CoA + O-Acetyl-L-homoserine (R01776, EC 2.3.1.31). Catalysed by homoserine O-acetyltransferase/O-succinyltransferase: LLO_3181.
- Imidazole-4-acetaldehyde <=> Imidazole-4-acetate. Imidazole-4-acetaldehyde + NAD+ + H2O <=> Imidazole-4-acetate + NADH + H+ (R04065, EC 1.2.1.3). Catalysed by aldehyde dehydrogenase (NAD+): ywdH.
- Nicotinamide-beta-riboside <=> Nicotinamide. Nicotinamide-beta-riboside + Orthophosphate <=> Nicotinamide + alpha-D-Ribose 1-phosphate (R02294, EC 2.4.2.1). Catalysed by purine-nucleoside phosphorylase: xapA.
- Nicotinamide-beta-riboside <=> Nicotinamide D-ribonucleotide. Nicotinamide D-ribonucleotide + H2O <=> Nicotinamide-beta-riboside + Orthophosphate (R02323, EC 3.1.3.5). Catalysed by 5'/3'-nucleotidase: surE.
- Nicotinamide D-ribonucleotide <=> NAD+. NAD+ + H2O <=> AMP + Nicotinamide D-ribonucleotide (R00103, EC 3.6.1.22). Catalysed by NAD+ diphosphatase: nudC.
- Nicotinamide D-ribonucleotide <=> NAD+. ATP + Nicotinamide D-ribonucleotide <=> Diphosphate + NAD+ (R00137, EC 2.7.7.18). Catalysed by nicotinate-nucleotide adenylyltransferase: nadD.
- Nicotinamide D-ribonucleotide <=> Nicotinate D-ribonucleotide. Nicotinamide D-ribonucleotide + H2O <=> Nicotinate D-ribonucleotide + Ammonia (R02322, EC 3.5.1.42). Catalysed by nicotinamide-nucleotide amidase: cinA (LLO_1116).
- Deoxycytidine <=> Deoxyuridine. Deoxycytidine + H2O <=> Deoxyuridine + Ammonia (R02485, EC 3.5.4.5). Catalysed by cytidine deaminase: cdd.
- Deoxyuridine <=> dUMP. ATP + Deoxyuridine <=> ADP + dUMP (R02099, EC 2.7.1.21). Catalysed by thymidine kinase: tdk.
- Deoxyuridine <=> dUMP. dUMP + H2O <=> Deoxyuridine + Orthophosphate (R02102, EC 3.1.3.5). Catalysed by 5'/3'-nucleotidase: surE.
- Deoxyuridine <=> Uracil. Deoxyuridine + Orthophosphate <=> Uracil + 2-Deoxy-D-ribose 1-phosphate (R02484, EC 2.4.2.4, 2.4.2.1). Catalysed by thymidine phosphorylase: LLO_2198; purine-nucleoside phosphorylase: xapA.
- (R)-S-Lactoylglutathione <=> Methylglyoxal. (R)-S-Lactoylglutathione <=> Glutathione + Methylglyoxal (R02530, EC 4.4.1.5). Catalysed by lactoylglutathione lyase: LLO_3427.
- beta-D-Fructose 6-phosphate <=> alpha-D-Glucose 6-phosphate. alpha-D-Glucose 6-phosphate <=> beta-D-Fructose 6-phosphate (R02740, EC 5.3.1.9). Catalysed by glucose-6-phosphate isomerase: pgi.
- 2-Deoxy-D-ribose 1-phosphate <=> 2-Deoxy-D-ribose 5-phosphate (R02749, EC 5.4.2.7). Catalysed by phosphopentomutase: deoB.
- 2-Deoxy-D-ribose 5-phosphate <=> D-Glyceraldehyde 3-phosphate. 2-Deoxy-D-ribose 5-phosphate <=> D-Glyceraldehyde 3-phosphate + Acetaldehyde (R01066, EC 4.1.2.4). Catalysed by deoxyribose-phosphate aldolase: deoC (LLO_1786).
- 3-Oxoacyl-[acyl-carrier protein] <=> (3R)-3-Hydroxyacyl-[acyl-carrier protein]. (3R)-3-Hydroxyacyl-[acyl-carrier protein] + NADP+ <=> 3-Oxoacyl-[acyl-carrier protein] + NADPH + H+ (R02767, EC 1.1.1.100). Catalysed by 3-oxoacyl-[acyl-carrier protein] reductase: fabG.
- (3R)-3-Hydroxyacyl-[acyl-carrier protein] <=> trans-2,3-Dehydroacyl-[acyl-carrier protein]. (3R)-3-Hydroxyacyl-[acyl-carrier protein] <=> trans-2,3-Dehydroacyl-[acyl-carrier protein] + H2O (R10208, EC 4.2.1.59). Catalysed by 3-hydroxyacyl-[acyl-carrier-protein] dehydratase: fabZ.
- UDP-N-acetylmuramoyl-L-alanine <=> UDP-N-acetylmuramoyl-L-alanyl-D-glutamate. ATP + UDP-N-acetylmuramoyl-L-alanine + D-Glutamate <=> ADP + Orthophosphate + UDP-N-acetylmuramoyl-L-alanyl-D-glutamate (R02783, EC 6.3.2.9). Catalysed by UDP-N-acetylmuramoylalanine--D-glutamate ligase: murD (LLO_2758).
- UDP-N-acetylmuramoyl-L-alanyl-gamma-D-glutamyl-L-lysine <=> UDPMurNAc(oyl-L-Ala-D-gamma-Glu-L-Lys-D-Ala-D-Ala). ATP + UDP-N-acetylmuramoyl-L-alanyl-gamma-D-glutamyl-L-lysine + D-Alanyl-D-alanine <=> ADP + Orthophosphate + UDPMurNAc(oyl-L-Ala-D-gamma-Glu-L-Lys-D-Ala-D-Ala) (R04573, EC 6.3.2.10). Catalysed by Alr-MurF fusion protein: LLO_2162; UDP-N-acetylmuramoyl-tripeptide--D-alanyl-D-alanine ligase: murF.
- UDPMurNAc(oyl-L-Ala-D-gamma-Glu-L-Lys-D-Ala-D-Ala) <=> MurAc(oyl-L-Ala-D-gamma-Glu-L-Lys-D-Ala-D-Ala)-diphospho-undecaprenol. UDPMurNAc(oyl-L-Ala-D-gamma-Glu-L-Lys-D-Ala-D-Ala) + di-trans,poly-cis-Undecaprenyl phosphate <=> UMP + MurAc(oyl-L-Ala-D-gamma-Glu-L-Lys-D-Ala-D-Ala)-diphospho-undecaprenol (R05629, EC 2.7.8.13). Catalysed by phospho-N-acetylmuramoyl-pentapeptide-transferase: mraY.
- MurAc(oyl-L-Ala-D-gamma-Glu-L-Lys-D-Ala-D-Ala)-diphospho-undecaprenol <=> Undecaprenyl-diphospho-N-acetylmuramoyl-(N-acetylglucosamine)-L-alanyl-gamma-D-glutamyl-L-lysyl-D-alanyl-D-alanine. MurAc(oyl-L-Ala-D-gamma-Glu-L-Lys-D-Ala-D-Ala)-diphospho-undecaprenol + UDP-N-acetyl-alpha-D-glucosamine <=> Undecaprenyl-diphospho-N-acetylmuramoyl-(N-acetylglucosamine)-L-alanyl-gamma-D-glutamyl-L-lysyl-D-alanyl-D-alanine + UDP (R05662, EC 2.4.1.227). Catalysed by UDP-N-acetylglucosamine--N-acetylmuramyl-(pentapeptide) pyrophosphoryl-undecaprenol N-acetylglucosamine transferase: murG.
- XTP <=> Xanthosine 5'-phosphate. XTP + H2O <=> Xanthosine 5'-phosphate + Diphosphate (R02720, EC 3.6.1.66). Catalysed by XTP/dITP diphosphohydrolase: yggV.
- Pantetheine <=> Pantetheine 4'-phosphate. ATP + Pantetheine <=> ADP + Pantetheine 4'-phosphate (R02971, EC 2.7.1.33). Catalysed by type III pantothenate kinase: coaX.
- UDP-N-acetylmuramoyl-L-alanine <=> UDP-N-acetylmuramate. ATP + UDP-N-acetylmuramate + L-Alanine <=> ADP + Orthophosphate + UDP-N-acetylmuramoyl-L-alanine (R03193, EC 6.3.2.8). Catalysed by UDP-N-acetylmuramate--alanine ligase: murC (LLO_2756).
- 4-Trimethylammoniobutanal <=> 4-Trimethylammoniobutanoate. 4-Trimethylammoniobutanal + NAD+ + H2O <=> 4-Trimethylammoniobutanoate + NADH + H+ (R03283, EC 1.2.1.3). Catalysed by aldehyde dehydrogenase (NAD+): ywdH.
- 3'-AMP <=> Adenosine. 3'-AMP + H2O <=> Adenosine + Orthophosphate (R01562, EC 3.1.3.6). Catalysed by 5'/3'-nucleotidase: surE.
- 3'-UMP <=> Uridine. 3'-UMP + H2O <=> Uridine + Orthophosphate (R01877, EC 3.1.3.6). Catalysed by 5'/3'-nucleotidase: surE.
- Carbamate <=> Carbamoyl phosphate. ATP + Carbamate <=> ADP + Carbamoyl phosphate (R01395, EC 6.3.5.5). Catalysed by carbamoyl-phosphate synthase large subunit: carB; carbamoyl-phosphate synthase small subunit: carA.
- D-Allose 6-phosphate <=> D-Allulose 6-phosphate (R09030, EC 5.3.1.6). Catalysed by ribose 5-phosphate isomerase B: LLO_1562.
- L-Selenocysteine <=> L-Alanine + Hydrogen selenide. L-Selenocysteine + Reduced acceptor <=> Hydrogen selenide + L-Alanine + Acceptor (R03599, EC 4.4.1.16). Catalysed by cysteine desulfurase / selenocysteine lyase: sufS (LLO_3069).
- Glutaminyl-tRNA <=> L-Glutamine. ATP + L-Glutamine + tRNA(Gln) <=> AMP + Diphosphate + Glutaminyl-tRNA (R03652, EC 6.1.1.18). Catalysed by glutaminyl-tRNA synthetase: glnS (LLO_1175).
- Phylloquinone <=> Phylloquinol. Phylloquinone + NADH + H+ <=> Phylloquinol + NAD+ (R03816, EC 1.6.5.2). Catalysed by NAD(P)H dehydrogenase (quinone): wrbA.
- Glutaminyl-tRNA <=> L-Glutamyl-tRNA(Gln). Glutaminyl-tRNA + L-Glutamate + Orthophosphate + ADP <=> L-Glutamyl-tRNA(Gln) + L-Glutamine + ATP + H2O (R03905, EC 6.3.5.7). Catalysed by aspartyl-tRNA(Asn)/glutamyl-tRNA(Gln) amidotransferase subunit A: gatA (LLO_2296); aspartyl-tRNA(Asn)/glutamyl-tRNA(Gln) amidotransferase subunit B: gatB (LLO_2297); aspartyl-tRNA(Asn)/glutamyl-tRNA(Gln) amidotransferase subunit C: LLO_2295.
- 3'-CMP <=> Cytidine. 3'-CMP + H2O <=> Cytidine + Orthophosphate (R02370, EC 3.1.3.6). Catalysed by 5'/3'-nucleotidase: surE.
- 3-Hydroxyisovaleryl-CoA <=> 3-Methylcrotonyl-CoA. 3-Hydroxyisovaleryl-CoA <=> 3-Methylcrotonyl-CoA + H2O (R04137, EC 4.2.1.17). Catalysed by 3-hydroxyacyl-CoA dehydrogenase / enoyl-CoA hydratase / 3-hydroxybutyryl-CoA epimerase: yfcX.
- (2S,3S)-3-Hydroxy-2-methylbutanoyl-CoA <=> 2-Methylacetoacetyl-CoA. (2S,3S)-3-Hydroxy-2-methylbutanoyl-CoA + NAD+ <=> 2-Methylacetoacetyl-CoA + NADH + H+ (R04203, EC 1.1.1.35). Catalysed by 3-hydroxyacyl-CoA dehydrogenase / enoyl-CoA hydratase / 3-hydroxybutyryl-CoA epimerase: yfcX.
- (2S,3S)-3-Hydroxy-2-methylbutanoyl-CoA <=> 2-Methylbut-2-enoyl-CoA. (2S,3S)-3-Hydroxy-2-methylbutanoyl-CoA <=> 2-Methylbut-2-enoyl-CoA + H2O (R04204, EC 4.2.1.17). Catalysed by 3-hydroxyacyl-CoA dehydrogenase / enoyl-CoA hydratase / 3-hydroxybutyryl-CoA epimerase: yfcX.
- 5-Hydroxyindoleacetaldehyde <=> 5-Hydroxyindoleacetate. 5-Hydroxyindoleacetaldehyde + NAD+ + H2O <=> 5-Hydroxyindoleacetate + H+ + NADH (R04903, EC 1.2.1.3). Catalysed by aldehyde dehydrogenase (NAD+): ywdH.
- L-Selenocystathionine <=> Selenohomocysteine. L-Selenocystathionine + H2O <=> Selenohomocysteine + Ammonia + Pyruvate (R04941, EC 4.4.1.13). Catalysed by cysteine-S-conjugate beta-lyase: metB.
- L-Selenomethionine <=> Selenomethionyl-tRNA(Met). ATP + L-Selenomethionine + tRNA(Met) <=> AMP + Diphosphate + Selenomethionyl-tRNA(Met) (R04773, EC 6.1.1.10). Catalysed by methionyl-tRNA synthetase: metG (LLO_0196).
- Guanosine 3'-phosphate <=> Guanosine. Guanosine 3'-phosphate + H2O <=> Guanosine + Orthophosphate (R02148, EC 3.1.3.6). Catalysed by 5'/3'-nucleotidase: surE.
- trans-3-Chloroacrylic acid <=> trans-3-Chloroallyl aldehyde. trans-3-Chloroallyl aldehyde + H2O <=> trans-3-Chloroacrylic acid + 2 H+ (R05237, EC 1.2.1.3). Catalysed by aldehyde dehydrogenase (NAD+): ywdH.
- trans-3-Chloroallyl aldehyde <=> trans-3-Chloro-2-propene-1-ol. trans-3-Chloro-2-propene-1-ol + NAD+ <=> trans-3-Chloroallyl aldehyde + NADH + H+ (R05233, EC 1.1.1.1). Catalysed by S-(hydroxymethyl)glutathione dehydrogenase / alcohol dehydrogenase: frmA; alcohol dehydrogenase, propanol-preferring: LLO_1570.
- cis-3-Chloroacrylic acid <=> cis-3-Chloroallyl aldehyde. cis-3-Chloroallyl aldehyde + H2O <=> cis-3-Chloroacrylic acid + 2 H+ (R05238, EC 1.2.1.3). Catalysed by aldehyde dehydrogenase (NAD+): ywdH.
- cis-3-Chloroallyl aldehyde <=> cis-3-Chloro-2-propene-1-ol. cis-3-Chloro-2-propene-1-ol + NAD+ <=> cis-3-Chloroallyl aldehyde + NADH + H+ (R05234, EC 1.1.1.1). Catalysed by S-(hydroxymethyl)glutathione dehydrogenase / alcohol dehydrogenase: frmA; alcohol dehydrogenase, propanol-preferring: LLO_1570.
- Chloroacetic acid <=> Chloroacetaldehyde. Chloroacetaldehyde + NAD+ + H2O <=> Chloroacetic acid + NADH + H+ (R05286, EC 1.2.1.3). Catalysed by aldehyde dehydrogenase (NAD+): ywdH.
- Chloroacetic acid <=> Glycolate. Chloroacetic acid + H2O <=> Glycolate + Hydrochloric acid (R05287, EC 3.8.1.2). Catalysed by 2-haloacid dehalogenase: LLO_1586, dehII (LLO_2271).
- 1D-chiro-Inositol <=> 1-Keto-D-chiro-inositol. 1D-chiro-Inositol + NAD+ <=> 1-Keto-D-chiro-inositol + NADH + H+ (R09951, EC 1.1.1.369). Catalysed by myo-inositol 2-dehydrogenase / D-chiro-inositol 1-dehydrogenase: iolG.
- L-Allothreonine <=> L-2-Amino-3-oxobutanoic acid. L-Allothreonine + NADP+ <=> L-2-Amino-3-oxobutanoic acid + NADPH + H+ (R10851, EC 1.1.1.381). Catalysed by 3-hydroxy acid dehydrogenase / malonic semialdehyde reductase: ydfG.
- (S)-2-Aminobutanoate <=> gamma-L-Glutamyl-L-2-aminobutyrate. ATP + L-Glutamate + (S)-2-Aminobutanoate <=> ADP + Orthophosphate + gamma-L-Glutamyl-L-2-aminobutyrate (R10993, EC 6.3.2.2). Catalysed by glutamate---cysteine ligase: gshA.
- gamma-L-Glutamyl-L-2-aminobutyrate <=> Ophthalmate. ATP + gamma-L-Glutamyl-L-2-aminobutyrate + Glycine <=> ADP + Orthophosphate + Ophthalmate (R10994, EC 6.3.2.3). Catalysed by glutathione synthase: gshB.
- H. pylori KDO2-lipid IVA <=> Stearoyl-KDO2-lipid IVA. Octadecanoyl-[acyl-carrier protein] + H. pylori KDO2-lipid IVA <=> Stearoyl-KDO2-lipid IVA + Acyl-carrier protein (R12193, EC 2.3.1.-). Catalysed by Kdo2-lipid IVA lauroyltransferase/acyltransferase: waaM.
- Acyl-[acyl-carrier protein] <=> Acyl phosphate. Acyl-[acyl-carrier protein] + Orthophosphate <=> Acyl phosphate + Acyl-carrier protein (R12240, EC 2.3.1.274). Catalysed by phosphate acyltransferase: plsX (LLO_1480).
- Acyl-[acyl-carrier protein] + Malonyl-[acyl-carrier protein] <=> 3-Oxoacyl-[acyl-carrier protein] + CO2 + Acyl-carrier protein (R02768, EC 2.3.1.179, 2.3.1.41). Catalysed by 3-oxoacyl-[acyl-carrier-protein] synthase I: LLO_0523; 3-oxoacyl-[acyl-carrier-protein] synthase II: fabF, fabF-2.

Other genes on the map
- petA (LLO_0347): putative ubiquinol--cytochrome c reductase, iron-sulfur subunit [K00411; EC 7.1.1.8]
- petB (LLO_0348): putative ubiquinol--cytochrome c reductase, cytochrome b [K00412]
- petC (LLO_0349): putative ubiquinol-cytochrome c oxydoreductase, cytochrome c1 [K00413]
- LLO_0417: putative fatty acid desaturase [K00507; EC 1.14.19.1]
- LLO_2117: putative fatty acid desaturase [K00507; EC 1.14.19.1]
- LLO_2291: putative fatty acid desaturase [K00507; EC 1.14.19.1]
- atpB (LLO_3425): putative H+-transporting ATP synthase chain a [K02108]
- atpF (LLO_3423): putative H+-transporting ATP synthase chain b [K02109]
- atpE (LLO_3424): putative H+-transporting ATP synthase chain c [K02110]
- atpA (LLO_3421): F1 sector of membrane-bound ATP synthase, alpha subunit [K02111; EC 7.1.2.2, 7.2.2.1]
- atpD (LLO_3419): putative H+-transporting ATP synthase beta chain [K02112; EC 7.1.2.2, 7.2.2.1]
- atpH (LLO_3422): F1 sector of membrane-bound ATP synthase, delta subunit [K02113]
- atpC (LLO_3418): putative H+-transporting ATP synthase epsilon chain [K02114]
- atpG (LLO_3420): putative H+-transporting ATP synthase chain gamma [K02115]
- atpA (LLO_0321): V-type ATP synthase alpha chain 1 (V-type ATPase subunit A 1) [K02117; EC 7.1.2.2, 7.2.2.1]
- atpB (LLO_0315): V-type ATP synthase beta chain (V-type ATPase subunit B) [K02118]
- LLO_0316: putative V-type ATP synthase, subunit d [K02120]
- LLO_0317: putative V-type ATP synthase, subunit i [K02123]
- LLO_0318: putative V-type ATP synthase, subunit k [K02124]
- ctaG (LLO_0153): cytochrome c oxidase assembly protein [K02258]
- coxA (LLO_0152): cytochrome c oxidase, subunit I [K02274; EC 7.1.1.9]
- coxB (LLO_0151): cytochrome c oxidase, subunit II [K02275; EC 7.1.1.9]
- coxC (LLO_0154): cytochrome c oxidase, subunit III [K02276; EC 7.1.1.9]
- LLO_2039: O-antigen ligase [K02847; EC 2.4.99.26]
- ftsI (LLO_0857): transpeptidase involved in septal peptidoglycan synthesis (penicillin-binding protein 3) [K03587; EC 3.4.16.4]
- ndh (LLO_2303): respiratory NADH dehydrogenase 2/cupric reductase [K03885; EC 1.6.5.9]
- mrcA (LLO_0872): putative peptidoglycan synthetase; penicillin-binding protein 1A [K05366; EC 2.4.99.28, 3.4.16.4]
- pbpC (LLO_1606): penicillin binding protein 1C [K05367; EC 2.4.99.28]
- mrdA (LLO_1465): penicillin-binding protein 2 [K05515; EC 3.4.16.4]
- dacA (LLO_1766): D-alanyl-D-alanine carboxypeptidase (penicillin-binding protein 5) [K07258; EC 3.4.16.4]
- LLO_1564: putative D-Ala-D-Ala carboxypeptidase [K07259; EC 3.4.16.4, 3.4.21.-]
- LLO_2621: putative D-alanyl-D-alanine carboxypeptidase/D-alanyl-D-alanine-endopeptidase [K07259; EC 3.4.16.4, 3.4.21.-]

Modules complete in this genome
- Serine biosynthesis, glycerate-3P => serine (M00020)
- Shikimate pathway, phosphoenolpyruvate + erythrose-4P => chorismate (M00022)
- Tryptophan biosynthesis, chorismate => tryptophan (M00023)
- C10-C20 isoprenoid biosynthesis, bacteria (M00364)
- Histidine biosynthesis, PRPP => histidine (M00026)
- Adenine ribonucleotide biosynthesis, IMP => ADP,ATP (M00049)
- Guanine ribonucleotide biosynthesis, IMP => GDP,GTP (M00050)
- Pyrimidine ribonucleotide biosynthesis, UMP => UDP/UTP,CDP/CTP (M00052)
- Deoxyribonucleotide biosynthesis, ADP/GDP/CDP/UDP => dATP/dGTP/dCTP/dUTP (M00053)
- beta-Oxidation, acyl-CoA synthesis (M00086)
- CMP-KDO biosynthesis, ribulose-5P => CMP-KDO (M00063)
- Histidine degradation, histidine => N-formiminoglutamate => glutamate (M00045)
- NADH:quinone oxidoreductase, prokaryotes (M00144)
- Succinate dehydrogenase, prokaryotes (M00149)
- Citrate cycle, first carbon oxidation, oxaloacetate => 2-oxoglutarate (M00010)
- Citrate cycle, second carbon oxidation, 2-oxoglutarate => oxaloacetate (M00011)
- Glycolysis, core module involving three-carbon compounds (M00002)
- PRPP biosynthesis, ribose-5P => PRPP (M00005)
- Glycolysis (Embden-Meyerhof pathway), glucose => pyruvate (M00001)
- NAD biosynthesis, aspartate => quinolinate => NAD (M00115)
- Glutathione biosynthesis, glutamate => glutathione (M00118)
- Entner-Doudoroff pathway, glucose-6P => glyceraldehyde-3P + pyruvate (M00008)
- Citrate cycle (TCA cycle, Krebs cycle) (M00009)
- Proline biosynthesis, glutamate => proline (M00015)
- Lysine biosynthesis, succinyl-DAP pathway, aspartate => lysine (M00016)
- Coenzyme A biosynthesis, pantothenate => CoA (M00120)
- Heme biosynthesis, plants and bacteria, glutamate => heme (M00121)
- Biotin biosynthesis, pimeloyl-ACP/CoA => biotin (M00123)
- Cytochrome bc1 complex respiratory unit (M00151)
- Cytochrome c oxidase, prokaryotes (M00155)
- UDP-Glc biosynthesis, Glc => UDP-Glc (M00549)
- Glycine cleavage system (M00621)
- Pimeloyl-ACP biosynthesis, BioC-BioH pathway, malonyl-ACP => pimeloyl-ACP (M00572)
- F-type ATPase, prokaryotes and chloroplasts (M00157)
- Phosphate acetyltransferase-acetate kinase pathway, acetyl-CoA => acetate (M00579)
- Fatty acid biosynthesis, initiation (M00082)
- Fatty acid biosynthesis, elongation (M00083)
- CAM (Crassulacean acid metabolism), dark (M00168)
- Pyruvate oxidation, pyruvate => acetyl-CoA (M00307)
- beta-Oxidation (M00087)
- Phosphatidylcholine (PC) biosynthesis, PE => PC (M00091)
- Phosphatidylethanolamine (PE) biosynthesis, PA => PS => PE (M00093)
- Arginine biosynthesis, ornithine => arginine (M00844)
- Lipoic acid biosynthesis, plants and bacteria, octanoyl-ACP => dihydrolipoyl-E2/H (M00881)
- Pyrimidine deoxyribonucleotide biosynthesis, UDP => dTTP (M00938)
- Proline degradation, proline => glutamate (M00970)
- UDP-GlcNAc biosynthesis, prokaryotes, Fru-6P => UDP-GlcNAc (M00909)
- Thiamine salvage pathway, HMP/HET => TMP (M00899)
- UDP-MurNAc biosynthesis, Fru-6P => UDP-MurNAc (M00995)
- GDP-L-Fuc biosynthesis, GDP-Man => GDP-L-Fuc (M01016)
- PreQ1 biosynthesis, GTP => 7-Aminomethyl-7-deazaguanine (M00988)
- UDP-GlcA/GalA biosynthesis, UDP-Glc => UDP-GlcA => UDP-GalA (M00999)
- Methylcitrate cycle (M00982)
- GDP-Man biosynthesis, Fru-6P => GDP-Man (M01000)
